Cardiolipin Biosynthesis CL(13:0/a-15:0/18:0/20:0) (SMP0270878)

Organism: Mus musculus
Category: Metabolite Pathway / Metabolic

Reactions among these elements
1. Dihydroxyacetone phosphate + NADH => Glycerol 3-phosphate + NAD; catalysed by Glycerol-3-phosphate dehydrogenase [NAD(+)], cytoplasmic (Gpd1)

Proteins
Glycerol-3-phosphate dehydrogenase [NAD(+)], cytoplasmic (Gpd1, P13707); Glycerol-3-phosphate dehydrogenase [NAD(+)], cytoplasmic (Gpd1, Q5DTS5); 1-Acyl-sn-glycerol-3-phosphate acyltransferase epsilon (Agpat5, Q9D1E8); 1-acyl-sn-glycerol-3-phosphate acyltransferase epsilon (Agpat5, Q8CGN6); Phosphatidate cytidylyltransferase 2 (Cds2, Q99L43); Phosphatidate cytidylyltransferase 2 (Cds2, Q6NSU1); CDP-diacylglycerol--glycerol-3-phosphate 3-phosphatidyltransferase, mitochondrial (Pgs1, Q8BHF7); CDP-diacylglycerol--glycerol-3-phosphate 3-phosphatidyltransferase, mitochondrial (Pgs1, Q8R4R7); Phosphatidylglycerophosphatase and protein-tyrosine phosphatase 1 (Ptpmt1, Q66GT5); Phosphatidylglycerophosphatase and protein-tyrosine phosphatase 1 (Ptpmt1, Q9D622); Glycerol-3-phosphate acyltransferase; Cardiolipin synthase

Genes in the diagram
Gpam, Crls1

Metabolites
Anteisopentadecanoyl-CoA; CDP-DG(18:0/20:0); Coenzyme A; Cytidine monophosphate; Cytidine triphosphate; Dihydroxyacetone phosphate; Glycerol 3-phosphate; Hydrogen Ion; NAD; NADH; PG(16:0/16:0); Phosphate; Pyrophosphate; Tridecanoyl-CoA; Water

Summary
Cardiolipin (CL) is an important component of the inner mitochondrial membrane where it constitutes about 20% of the total lipid composition. It is essential for the optimal function of numerous enzymes that are involved in mitochondrial energy metabolism (Wikipedia). Cardiolipin biosynthesis occurs mainly in the mitochondria, but there also exists an alternative synthesis route for CDP-diacylglycerol that takes place in the endoplasmic reticulum. This second route may supplement this pathway. All membrane-localized enzymes are coloured dark green in the image. First, dihydroxyacetone phosphate (or glycerone phosphate) from glycolysis is used by the cytosolic enzyme glycerol-3-phosphate dehydrogenase [NAD(+)] to synthesize sn-glycerol 3-phosphate. Second, the mitochondrial outer membrane enzyme glycerol-3-phosphate acyltransferase esterifies an acyl-group to the sn-1 position of sn-glycerol 3-phosphate to form 1-acyl-sn-glycerol 3-phosphate (lysophosphatidic acid or LPA). Third, the enzyme 1-acyl-sn-glycerol-3-phosphate acyltransferase converts LPA into phosphatidic acid (PA or 1,2-diacyl-sn-glycerol 3-phosphate) by esterifying an acyl-group to the sn-2 position of the glycerol backbone. PA is then transferred to the inner mitochondrial membrane to continue cardiolipin synthesis. Fourth, magnesium-dependent phosphatidate cytidylyltransferase catalyzes the conversion of PA into CDP-diacylglycerol. Fifth, CDP-diacylglycerol--glycerol-3-phosphate 3-phosphatidyltransferase synthesizes phosphatidylglycerophosphate (PGP). Sixth, phosphatidylglycerophosphatase and protein-tyrosine phosphatase dephosphorylates PGP to form phosphatidylglycerol (PG). Last, cardiolipin synthase catalyzes the synthesis of cardiolipin by transferring a phosphatidyl group from a second CDP-diacylglycerol to PG. It requires a divalent metal cation cofactor.

References
PMID 3027100, PMID 3755721, PMID 3015943, PMID 1721057, PMID 16682971, PMID 16141072